Cardiolipin Biosynthesis CL(15:0/23:0/i-24:0/i-24:0) (SMP0662818)

Organism: Rattus norvegicus
Category: Metabolite Pathway / Metabolic
Propagated by homology from SMP0222304

Summary
Cardiolipin (CL) is an important component of the inner mitochondrial membrane where it constitutes about 20% of the total lipid composition. It is essential for the optimal function of numerous enzymes that are involved in mitochondrial energy metabolism (Wikipedia). Cardiolipin biosynthesis occurs mainly in the mitochondria, but there also exists an alternative synthesis route for CDP-diacylglycerol that takes place in the endoplasmic reticulum. This second route may supplement this pathway. All membrane-localized enzymes are coloured dark green in the image. First, dihydroxyacetone phosphate (or glycerone phosphate) from glycolysis is used by the cytosolic enzyme glycerol-3-phosphate dehydrogenase [NAD(+)] to synthesize sn-glycerol 3-phosphate. Second, the mitochondrial outer membrane enzyme glycerol-3-phosphate acyltransferase esterifies an acyl-group to the sn-1 position of sn-glycerol 3-phosphate to form 1-acyl-sn-glycerol 3-phosphate (lysophosphatidic acid or LPA). Third, the enzyme 1-acyl-sn-glycerol-3-phosphate acyltransferase converts LPA into phosphatidic acid (PA or 1,2-diacyl-sn-glycerol 3-phosphate) by esterifying an acyl-group to the sn-2 position of the glycerol backbone. PA is then transferred to the inner mitochondrial membrane to continue cardiolipin synthesis. Fourth, magnesium-dependent phosphatidate cytidylyltransferase catalyzes the conversion of PA into CDP-diacylglycerol. Fifth, CDP-diacylglycerol--glycerol-3-phosphate 3-phosphatidyltransferase synthesizes phosphatidylglycerophosphate (PGP). Sixth, phosphatidylglycerophosphatase and protein-tyrosine phosphatase dephosphorylates PGP to form phosphatidylglycerol (PG). Last, cardiolipin synthase catalyzes the synthesis of cardiolipin by transferring a phosphatidyl group from a second CDP-diacylglycerol to PG. It requires a divalent metal cation cofactor.

References
PMID 15057822, PMID 22673903, PMID 15489334, PMID 15632090